One subsystem of KBase model GCF_000328725.1, a genome-scale metabolic model of Mycoplasmopsis cynos C142: 4 reactions.
The model file names no subsystems; reactions are grouped by the subsystem or pathway that their identifiers have in BiGG, VMH, KEGG or MetaCyc, so a group may be only a fragment of its pathway.

- Pyruvate + Tartronate semialdehyde => 5-Dehydro-4-deoxy-D-glucarate in the cytosol. 5-Dehydro-4-deoxy-D-glucarate tartronate-semialdehyde-lyase (EC 4.1.2.20), no gene assigned.
- H+ + 5-Dehydro-4-deoxy-D-glucarate => H2O + CO2 + 2,5-Dioxopentanoate in the cytosol. 5-Dehydro-4-deoxy-D-glucarate hydro-lyase (decarboxylating) (EC 4.2.1.41), no gene assigned.
- Pyruvate + Glycolaldehyde => 2-Dehydro-3-deoxy-L-pentonate in the cytosol. 2-dehydro-3-deoxy-L-pentonate glycolaldehyde-lyase (pyruvate-forming) (EC 4.1.2.18, 4.1.2.28), no gene assigned.
- 2-Dehydro-3-deoxy-L-pentonate => H2O + 2,5-Dioxopentanoate in the cytosol. 2-Dehydro-3-deoxy-L-arabinonate hydro-lyase (EC 4.2.1.141, 4.2.1.43), no gene assigned.

Subsystem: Ascorbate and aldarate metabolism